Amino acid metabolism: Valine, Leucine and Isoleucine biosynthesis in an organism or community that the file does not name
Subsystem of SRR9205781.asm1 (Gibbons-Lab/2021_microbiome_course_data), a genome-scale metabolic model of an organism or community that the file does not name. It holds 3 reactions and 3 genes.
The model file names no subsystems; reactions are grouped by the subsystem or pathway that their identifiers have in BiGG, VMH, KEGG or MetaCyc, so a group may be only a fragment of its pathway.

- 2-(alpha-Hydroxyethyl)thiamine diphosphate + Pyruvate => (S)-2-Acetolactate + Thiamine diphosphate in the cytosol. Acetolactate synthase (step 2), encoded by k141_23_30 or k141_95_29.
- (S)-2-Aceto-2-hydroxybutanoate => (R)-3-Hydroxy-3-methyl-2-oxopentanoate in the cytosol. Ketol-acid reductoisomerase, encoded by k141_95_32.
- (R)-3-Hydroxy-3-methyl-2-oxopentanoate + H+ + NADPH => (R)-2,3-Dihydroxy-3-methylpentanoate + NADP+ in the cytosol. Ketol-acid reductoisomerase, (R)-2,3-Dihydroxy-3-methylpentanoate forming, encoded by k141_95_32.